Cardiolipin Biosynthesis CL(18:1(11Z)/20:3(8Z,11Z,14Z)/20:3(8Z,11Z,14Z)/20:5(5Z,8Z,11Z,14Z,17Z)) (SMP0085235, PW086253)

Organism: Caenorhabditis elegans
Category: Metabolite Pathway / Metabolic

Reactions
1. NADH + Dihydroxyacetone phosphate + Hydrogen Ion => NAD + Glycerol 3-phosphate; catalysed by Glycerol-3-phosphate dehydrogenase [NAD(+)], cytoplasmic (gpdh-2)
2. Glycerol 3-phosphate + cis-Vaccenoyl-CoA => Coenzyme A + LPA(18:1(11Z)/0:0); catalysed by Probable glycerol-3-phosphate acyltransferase, mitochondrial (acl-6)
3. Dihomo-gamma-Linolenoyl-CoA + LPA(18:1(11Z)/0:0) => Coenzyme A + PA(18:1(11Z)/20:3(8Z,11Z,14Z)); catalysed by Putative 1-acyl-sn-glycerol-3-phosphate acyltransferase acl-1 (acl-1)
4. Transport: PA(18:1(11Z)/20:3(8Z,11Z,14Z)) [Mitochondrial Outer Membrane] => PA(18:1(11Z)/20:3(8Z,11Z,14Z)) [Mitochondrial Inner Membrane]
5. Cytidine triphosphate + PA(18:1(11Z)/20:3(8Z,11Z,14Z)) => CDP-DG(18:1(11Z)/20:3(8Z,11Z,14Z)) + Pyrophosphate; catalysed by Phosphatidate cytidylyltransferase (cdgs-1); EC 2.7.7.41
6. CDP-DG(18:1(11Z)/20:3(8Z,11Z,14Z)) + Glycerol 3-phosphate => Cytidine monophosphate + PGP(18:1(11Z)/20:3(8Z,11Z,14Z)); catalysed by CDP-diacylglycerol--glycerol-3-phosphate 3-phosphatidyltransferase (pgs-1); EC 2.7.8.5
7. Water + PGP(18:1(11Z)/20:3(8Z,11Z,14Z)) => PG(18:1(11Z)/20:3(8Z,11Z,14Z)) + Phosphate; catalysed by Uncharacterized protein (F13D11.3)
8. PG(18:1(11Z)/20:3(8Z,11Z,14Z)) + CDP-DG(20:3(8Z,11Z,14Z)/20:5(5Z,8Z,11Z,14Z,17Z)) => Cytidine monophosphate + CL(18:1(11Z)/20:3(8Z,11Z,14Z)/20:3(8Z,11Z,14Z)/20:5(5Z,8Z,11Z,14Z,17Z)); catalysed by Probable cardiolipin synthase (CMP-forming) (crls-1)

Linked pathways
Glycolysis via Dihydroxyacetone phosphate

Proteins
Probable glycerol-3-phosphate dehydrogenase 2 (gpdh-2, P34517); Probable cardiolipin synthase (CMP-forming) (crls-1, O01916); Uncharacterized protein (F13D11.3, Q19388); CDP-diacylglycerol--glycerol-3-phosphate 3-phosphatidyltransferase (pgs-1, Q9BL79); Phosphatidate cytidylyltransferase (cdgs-1, P53439); Putative 1-acyl-sn-glycerol-3-phosphate acyltransferase acl-1 (acl-1, Q93841); Probable glycerol-3-phosphate acyltransferase, mitochondrial (acl-6, Q22949)

Metabolites
CDP-DG(18:1(11Z)/20:3(8Z,11Z,14Z)); CDP-DG(20:3(8Z,11Z,14Z)/20:5(5Z,8Z,11Z,14Z,17Z)); CL(18:1(11Z)/20:3(8Z,11Z,14Z)/20:3(8Z,11Z,14Z)/20:5(5Z,8Z,11Z,14Z,17Z)); Coenzyme A; Cytidine monophosphate; Cytidine triphosphate; Dihomo-gamma-Linolenoyl-CoA; Dihydroxyacetone phosphate; Glycerol 3-phosphate; Hydrogen Ion; LPA(18:1(11Z)/0:0); NAD; NADH; PA(18:1(11Z)/20:3(8Z,11Z,14Z)); PG(18:1(11Z)/20:3(8Z,11Z,14Z)); PGP(18:1(11Z)/20:3(8Z,11Z,14Z)); Phosphate; Pyrophosphate; Water; cis-Vaccenoyl-CoA

Description
Cardiolipin (CL) is an important component of the inner mitochondrial membrane where it constitutes about 20% of the total lipid composition. It is essential for the optimal function of numerous enzymes that are involved in mitochondrial energy metabolism (Wikipedia). Cardiolipin biosynthesis occurs mainly in the mitochondria, but there also exists an alternative synthesis route for CDP-diacylglycerol that takes place in the endoplasmic reticulum. This second route may supplement this pathway. All membrane-localized enzymes are coloured dark green in the image. First, dihydroxyacetone phosphate (or glycerone phosphate) from glycolysis is used by the cytosolic enzyme glycerol-3-phosphate dehydrogenase [NAD(+)] to synthesize sn-glycerol 3-phosphate. Second, the mitochondrial outer membrane enzyme glycerol-3-phosphate acyltransferase esterifies an acyl-group to the sn-1 position of sn-glycerol 3-phosphate to form 1-acyl-sn-glycerol 3-phosphate (lysophosphatidic acid or LPA). Third, the enzyme 1-acyl-sn-glycerol-3-phosphate acyltransferase converts LPA into phosphatidic acid (PA or 1,2-diacyl-sn-glycerol 3-phosphate) by esterifying an acyl-group to the sn-2 position of the glycerol backbone. PA is then transferred to the inner mitochondrial membrane to continue cardiolipin synthesis. Fourth, magnesium-dependent phosphatidate cytidylyltransferase catalyzes the conversion of PA into CDP-diacylglycerol. Fifth, CDP-diacylglycerol--glycerol-3-phosphate 3-phosphatidyltransferase synthesizes phosphatidylglycerophosphate (PGP). Sixth, phosphatidylglycerophosphatase and protein-tyrosine phosphatase dephosphorylates PGP to form phosphatidylglycerol (PG). Last, cardiolipin synthase catalyzes the synthesis of cardiolipin by transferring a phosphatidyl group from a second CDP-diacylglycerol to PG.

References
PMID 22409430, PMID 28978773, PMID 26121959, PMID 7906398, PMID 9851916, PMID 24449268